De Novo Triacylglycerol Biosynthesis TG(20:2(11Z,14Z)/20:4(5Z,8Z,11Z,14Z)/20:4(5Z,8Z,11Z,14Z)) (SMP0076513, PW077529)

Organism: Bos taurus
Category: Metabolic

Summary:
A triglyceride (TG, triacylglycerol, TAG, or triacylglyceride) is an ester derived from glycerol and three fatty acids. Triglycerides are the main constituents of body fat in humans and other animals, as well as vegetable fat. They are also present in the blood to enable the bidirectional transference of adipose fat and blood glucose from the liver, and are a major component of human skin oils (Wikipedia). De novo biosynthesis of triglycerides is also known as the phosphatidic acid pathway, and it is mainly associated with the liver and adipose tissue. All membrane-localized enzymes are coloured dark green in the image. First, dihydroxyacetone phosphate (or glycerone phosphate) from glycolysis is used by the cytosolic enzyme glycerol-3-phosphate dehydrogenase [NAD(+)] to synthesize sn-glycerol 3-phosphate. Second, the mitochondrial outer membrane enzyme glycerol-3-phosphate acyltransferase esterifies an acyl-group to the sn-1 position of sn-glycerol 3-phosphate to form 1-acyl-sn-glycerol 3-phosphate (lysophosphatidic acid or LPA). The next three steps are localized to the endoplasmic reticulum membrane. The enzyme 1-acyl-sn-glycerol-3-phosphate acyltransferase converts LPA into phosphatidic acid (1,2-diacyl-sn-glycerol 3-phosphate) by esterifying an acyl-group to the sn-2 position of the glycerol backbone. Next, magnesium-dependent phosphatidate phosphatase catalyzes the conversion of phosphatidic acid into diacylglycerol. Last, the enzyme diacylglycerol O-acyltransferase synthesizes triacylglycerol from diacylglycerol and a fatty acyl-CoA.

Reactions and transport:
1. NADH + Dihydroxyacetone phosphate + Hydrogen Ion => NAD + Glycerol 3-phosphate; catalysed by Glycerol-3-phosphate dehydrogenase [NAD(+)], cytoplasmic (GPD1)
2. Eicosadienoyl-CoA + Glycerol 3-phosphate => Coenzyme A + LPA(20:2(11Z,14Z)/0:0); catalysed by Dihydroxyacetone phosphate acyltransferase (GNPAT)
3. Transport: LPA(20:2(11Z,14Z)/0:0) [Mitochondrial Outer Membrane] => LPA(20:2(11Z,14Z)/0:0) [Endoplasmic Reticulum Membrane]
4. Arachidonyl-CoA + LPA(20:2(11Z,14Z)/0:0) => Coenzyme A + PA(20:2(11Z,14Z)/20:4(5Z,8Z,11Z,14Z)); catalysed by 1-acyl-sn-glycerol-3-phosphate acyltransferase alpha (AGPAT1)
5. Water + PA(20:2(11Z,14Z)/20:4(5Z,8Z,11Z,14Z)) => DG(20:2(11Z,14Z)/20:4(5Z,8Z,11Z,14Z)/0:0) + Phosphate; catalysed by Lipin 1 (LPIN1)
6. DG(20:2(11Z,14Z)/20:4(5Z,8Z,11Z,14Z)/0:0) + Arachidonyl-CoA => Coenzyme A + TG(20:2(11Z,14Z)/20:4(5Z,8Z,11Z,14Z)/20:4(5Z,8Z,11Z,14Z)); catalysed by Diacylglycerol O-acyltransferase 1 (DGAT1)

Linked pathways:
Glycolysis via Dihydroxyacetone phosphate

Proteins:
Glycerol-3-phosphate dehydrogenase [NAD(+)], cytoplasmic (GPD1, Q5EA88); Dihydroxyacetone phosphate acyltransferase (GNPAT, A4IF87); Lipin 1 (LPIN1, E1BPE8); Diacylglycerol O-acyltransferase 1 (DGAT1, Q8MK44); 1-acyl-sn-glycerol-3-phosphate acyltransferase alpha (AGPAT1, Q95JH2)

Metabolites:
Arachidonyl-CoA; Coenzyme A; DG(20:2(11Z,14Z)/20:4(5Z,8Z,11Z,14Z)/0:0); Dihydroxyacetone phosphate; Eicosadienoyl-CoA; Glycerol 3-phosphate; Hydrogen Ion; LPA(20:2(11Z,14Z)/0:0); NAD; NADH; PA(20:2(11Z,14Z)/20:4(5Z,8Z,11Z,14Z)); Phosphate; TG(20:2(11Z,14Z)/20:4(5Z,8Z,11Z,14Z)/20:4(5Z,8Z,11Z,14Z)); Water